# Ascorbate and aldarate metabolism - Mesomycoplasma hyorhinis DBS 1050
KEGG pathway mhv00053
Organism: Mesomycoplasma hyorhinis DBS 1050 (Prokaryotes > Bacteria > Mycoplasmatota > Mesomycoplasma)
Genes are placed on KEGG's reference pathway by orthology. The organism may not use every step.
Class: Metabolism > Carbohydrate metabolism

## Ascorbate degradation, ascorbate => D-xylulose-5P (module M00550, partly present)
Step 1: Ascorbate => L-Ascorbate 6-phosphate. Protein N(pi)-phospho-L-histidine + Ascorbate <=> Protein histidine + L-Ascorbate 6-phosphate (R07671, EC 2.7.1.194). Catalysed by ascorbate PTS system EIIA or EIIAB component: ulaC (Q453_0519); ascorbate PTS system EIIB component: ulaB (Q453_0520); ascorbate PTS system EIIC component: ulaA (Q453_0521).
Step 2: L-Ascorbate 6-phosphate => 3-Dehydro-L-gulonate 6-phosphate. Reaction R07677. No gene is listed for this step.
Step 3: 3-Dehydro-L-gulonate 6-phosphate => L-Xylulose 5-phosphate. 3-Dehydro-L-gulonate 6-phosphate + H+ <=> L-Xylulose 5-phosphate + CO2 (R07125, EC 4.1.1.85). Catalysed by 3-dehydro-L-gulonate-6-phosphate decarboxylase: Q453_0518.
Step 4: L-Xylulose 5-phosphate => L-Ribulose 5-phosphate. L-Ribulose 5-phosphate <=> L-Xylulose 5-phosphate (R03244, EC 5.1.3.22). Catalysed by L-ribulose-5-phosphate 3-epimerase: sgaU (Q453_0517).
Step 5: L-Ribulose 5-phosphate <=> D-Xylulose 5-phosphate (R05850, EC 5.1.3.4). Catalysed by L-ribulose-5-phosphate 4-epimerase: araD (Q453_0516).
